# Nitrogen metabolism - Neisseria meningitidis H44/76 (serogroup B)
KEGG pathway nmh00910
Organism: Neisseria meningitidis H44/76 (serogroup B) (Prokaryotes > Bacteria > Betaproteobacteria > Neisseria)
The steps and any description are KEGG's general ones. This genome's genes are matched to them by orthology.
Class: Metabolism > Energy metabolism

Reactions
* Nitrite => Nitric oxide. Nitric oxide + H2O + Ferricytochrome c <=> Nitrite + Ferrocytochrome c + H+ (R00783, EC 1.7.2.1). Catalysed by nitrite reductase (NO-forming): aniA (NMBH4476_0603).
* Nitrite => Nitric oxide. Nitric oxide + H2O + Oxidized azurin <=> Nitrite + Reduced azurin + H+ (R00785, EC 1.7.2.1). Catalysed by nitrite reductase (NO-forming): aniA.
* Nitric oxide => Nitrous oxide. 2 Nitric oxide + 2 Ferrocytochrome c + 2 H+ <=> Nitrous oxide + 2 Ferricytochrome c + H2O (R00294, EC 1.7.2.5). Catalysed by nitric oxide reductase subunit B: NMBH4476_0604.
* Ammonia => L-Glutamine. ATP + L-Glutamate + Ammonia <=> ADP + Orthophosphate + L-Glutamine (R00253, EC 6.3.1.2). Catalysed by glutamine synthetase: glnA (NMBH4476_0355).
* L-Glutamate <=> Ammonia. L-Glutamate + NAD+ + H2O <=> 2-Oxoglutarate + Ammonia + NADH + H+ (R00243, EC 1.4.1.2). Catalysed by glutamate dehydrogenase: NMBH4476_0745.
* L-Glutamate <=> Ammonia. L-Glutamate + NADP+ + H2O <=> 2-Oxoglutarate + Ammonia + NADPH + H+ (R00248, EC 1.4.1.4). Catalysed by glutamate dehydrogenase (NADP+): NMBH4476_0511.
* CO2 => HCO3-. HCO3- + H+ <=> CO2 + H2O (R10092, EC 4.2.1.1). Catalysed by carbonic anhydrase: NMBH4476_1967.
* 2-Nitropropane => Nitrite. Ethylnitronate + Oxygen + Reduced FMN <=> Acetaldehyde + Nitrite + FMN + H2O (R00025, EC 1.13.12.16). Catalysed by nitronate monooxygenase: NMBH4476_0766.
